Organism: Saccharomyces cerevisiae S288C
Source: YMDB

Reactions of these enzymes among the pathway's metabolites:
1. PA(14:1(9Z)/14:1(9Z)) + Hydrogen Ion + Cytidine triphosphate => Pyrophosphate + CDP-DG(14:1(9Z)/14:1(9Z)); enzyme: Phosphatidate cytidylyltransferase (CDS1), Phosphatidate cytidylyltransferase, mitochondrial (TAM41)
2. CDP-DG(14:1(9Z)/14:1(9Z)) + Glycerol 3-phosphate => PGP(16:0/16:0) + Hydrogen Ion + Cytidine monophosphate; enzyme: CDP-diacylglycerol--glycerol-3-phosphate 3-phosphatidyltransferase (PGS1)
3. PGP(16:0/16:0) + water => phosphate + PG(16:0/16:0); enzyme: Phosphatidylglycerophosphatase GEP4, mitochondrial (GEP4)
4. PG(16:0/16:0) + CDP-DG(15:1(9Z)/23:1(9Z)) => Cytidine monophosphate + Hydrogen Ion + CL(14:1(9Z)/14:1(9Z)/15:1(9Z)/23:1(9Z)); enzyme: Cardiolipin synthase (CRD1)
5. CL(14:1(9Z)/14:1(9Z)/15:1(9Z)/23:1(9Z)) => 1-MLCL(0:0/16:0/16:0/16:0); enzyme: Cld1p (N1P9W4)
6. 2-MLCL(16:0/16:0/16:0/0:0) => CL(14:1(9Z)/14:1(9Z)/15:1(9Z)/23:1(9Z)); enzyme: Taz1p (N1NWI7)

Proteins:
Probable 1-acyl-sn-glycerol-3-phosphate acyltransferase (SLC1, YDL052C, P33333); Glycerol-3-phosphate O-acyltransferase 1 (GPT1, YBL011W, P32784); Glycerol-3-phosphate O-acyltransferase 2 (GPT2, YKR067W, P36148); Lysophospholipid acyltransferase (ALE1, YOR175C, Q08548); CDP-diacylglycerol--glycerol-3-phosphate 3-phosphatidyltransferase (PGS1, YCL004W, P25578); Phosphatidate cytidylyltransferase (CDS1, YBR029C, P38221); Cardiolipin synthase (CRD1, YDL142C, Q07560); Lipase 5 (TGL5, YOR081C, Q12043); Lipase 4 (TGL4, YKR089C, P36165); Phosphatidylglycerophosphatase GEP4, mitochondrial (GEP4, YHR100C, P38812); Taz1p (N1NWI7); Cld1p (N1P9W4); Mitochondrial distribution and morphology protein 35 (MDM35, YKL053C-A, O60200); Mitochondrial distribution and morphology protein 10 (MDM10, YAL010C, P18409); Maintenance of mitochondrial morphology protein 1 (MMM1, YLL006W, P41800); Mitochondrial distribution and morphology protein 34 (MDM34, YGL219C, P53083); Phosphatidate cytidylyltransferase, mitochondrial (TAM41, YGR046W, P53230); Protein UPS1, mitochondrial (UPS1, YLR193C, Q05776); Lysophosphatidic acid:oleoyl-CoA acyltransferase 1 (LOA1, YPR139C, Q06508); Mitochondrial distribution and morphology protein 12 (MDM12, YOL009C, Q92328)

Metabolites:
Coenzyme A; Glycerol 3-phosphate; Pyrophosphate; LPA(16:0/0:0); Cytidine triphosphate; Palmityl-CoA; Dihydroxyacetone phosphate; Cytidine monophosphate; NADPH; NADP; hexadec-2-enoyl-CoA; palmitoyl-CoA; hydron; water; phosphate; PA(16:0/16:1(9Z)); CL(14:1(9Z)/14:1(9Z)/15:1(9Z)/23:1(9Z)); 1-MLCL(0:0/16:0/16:0/16:0); 2-MLCL(16:0/16:0/16:0/0:0); CDP-DG(14:1(9Z)/14:1(9Z)); CDP-DG(15:1(9Z)/23:1(9Z)); PA(14:1(9Z)/14:1(9Z)); PGP(16:0/16:0); PG(16:0/16:0); Glycerone phosphate

Pathway: Cardiolipin Biosynthesis CL(14:1(9Z)/14:1(9Z)/15:1(9Z)/23:1(9Z)) (PW010581)